Tyrosine, Tryptophan, and Phenylalanine Metabolism in Desulfovibrio legallii KHC7
Subsystem of EMBL GEMs Desulfovibrio legallii KHC7, a genome-scale metabolic model of Desulfovibrio legallii KHC7. It holds 22 reactions and 25 genes.
The model file names no subsystems; reactions are grouped by the subsystem or pathway that their identifiers have in BiGG, VMH, KEGG or MetaCyc, so a group may be only a fragment of its pathway.

- D-Erythrose 4-phosphate + H2O + Phosphoenolpyruvate → 2-Dehydro-3-deoxy-D-arabino-heptonate 7-phosphate + Phosphate in the cytosol. 3-deoxy-D-arabino-heptulosonate 7-phosphate synthetase (EC 2.5.1.54), no gene assigned.
- 2-Dehydro-3-deoxy-D-arabino-heptonate 7-phosphate → 3-Dehydroquinate + Phosphate in the cytosol. 3-dehydroquinate synthase (EC 4.2.3.4), no gene assigned.
- 3-Dehydroquinate → 3-Dehydroshikimate + H2O in the cytosol. 3-dehydroquinate dehydratase, irreversible (EC 4.2.1.10), encoded by WP_092153502.1.
- 3-Dehydroshikimate + H+ + NADPH ⇌ NADP+ + Shikimate in the cytosol. Shikimate dehydrogenase (EC 1.1.1.282), encoded by WP_092153501.1.
- ATP + Shikimate → ADP + H+ + Shikimate 5-phosphate in the cytosol. Shikimate kinase (EC 2.7.1.71), encoded by WP_092152771.1 or WP_092153147.1.
- Phosphoenolpyruvate + Shikimate 5-phosphate ⇌ 5-O-(1-Carboxyvinyl)-3-phosphoshikimate + Phosphate in the cytosol. 3-phosphoshikimate 1-carboxyvinyltransferase (EC 2.5.1.19), encoded by WP_092152559.1.
- 5-O-(1-Carboxyvinyl)-3-phosphoshikimate → Chorismate + Phosphate in the cytosol. Chorismate synthase (EC 4.2.3.5), encoded by WP_092153216.1.
- Chorismate + L-Glutamine → Anthranilate + L-Glutamate + H+ + Pyruvate in the cytosol. Anthranilate synthase (EC 4.1.3.27), encoded by WP_092153895.1 or WP_092153897.1.
- Anthranilate + 5-Phospho-alpha-D-ribose 1-diphosphate → Diphosphate + N-(5-Phospho-D-ribosyl)anthranilate in the cytosol. Anthranilate phosphoribosyltransferase (EC 2.4.2.18), encoded by WP_092153895.1 or WP_092153897.1.
- N-(5-Phospho-D-ribosyl)anthranilate → 1-(2-Carboxyphenylamino)-1-deoxy-D-ribulose 5-phosphate in the cytosol. Phosphoribosylanthranilate isomerase (irreversible) (EC 5.3.1.24), encoded by WP_092153901.1.
- 1-(2-Carboxyphenylamino)-1-deoxy-D-ribulose 5-phosphate + H+ → C'-(3-Indolyl)-glycerol 3-phosphate + CO2 + H2O in the cytosol. Indole-3-glycerol-phosphate synthase (EC 4.1.1.48), encoded by WP_092153899.1 or WP_092153901.1.
- C'-(3-Indolyl)-glycerol 3-phosphate + L-Serine → Glyceraldehyde 3-phosphate + H2O + L-Tryptophan in the cytosol. Tryptophan synthase (indoleglycerol phosphate) (EC 4.2.1.20), encoded by WP_092154259.1 or (WP_092153903.1 and WP_092153905.1) or (WP_092153905.1 and WP_092154259.1).
- C'-(3-Indolyl)-glycerol 3-phosphate → Glyceraldehyde 3-phosphate + Indole in the cytosol. Tryptophan synthase (indoleglycerol phosphate) (EC 4.2.1.20), encoded by WP_092153905.1.
- Indole + L-Serine → H2O + L-Tryptophan in the cytosol. Tryptophan synthase (indole) (EC 4.2.1.20), encoded by WP_092153903.1 or WP_092154259.1.
- 2-Oxoglutarate + L-Phenylalanine ⇌ L-Glutamate + Phenylpyruvate in the cytosol. Phenylalanine transaminase (EC 2.6.1.9), encoded by WP_092152323.1 or WP_092152408.1 or WP_092152572.1 or WP_092153237.1 or WP_092153313.1 or WP_092153525.1.
- 2-Oxoglutarate + L-Tyrosine ⇌ 3-(4-Hydroxyphenyl)pyruvate + L-Glutamate in the cytosol. Tyrosine transaminase (EC 2.6.1.1, 2.6.1.5, 2.6.1.57), encoded by WP_092152408.1 or WP_092152572.1 or WP_092153237.1 or WP_092153313.1 or WP_092153525.1.
- 3-(4-Hydroxyphenyl)pyruvate + CoA + Ferredoxin (oxidized form 4:2) ⇌ CO2 + H+ + 4 Hydroxyphenylacetyl CoA C29H42N7O18P3S + Ferredoxin (reduced form 4:2) in the cytosol. Indolepyruvate ferredoxin oxidoreductase (hydroxyphenylpyvurate), encoded by WP_092155312.1 and WP_092155314.1 and WP_092155316.1 and WP_092155318.1.
- CoA + Phenylpyruvate + Ferredoxin (oxidized form 4:2) ⇌ CO2 + H+ + Phenylacetyl-CoA + Ferredoxin (reduced form 4:2) in the cytosol. Indolepyruvate ferredoxin oxidoreductase (phenylpyvurate), encoded by WP_092155312.1 and WP_092155314.1 and WP_092155316.1 and WP_092155318.1.
- CoA + Indolepyruvate + Ferredoxin (oxidized form 4:2) ⇌ CO2 + H+ + Ferredoxin (reduced form 4:2) + S-2-(indol-3-yl)acetyl-CoA in the cytosol. Indolepyruvate ferredoxin oxidoreductase, encoded by WP_092155312.1 and WP_092155314.1 and WP_092155316.1 and WP_092155318.1.
- Chorismate → Prephenate in the cytosol. Chorismate mutase (EC 5.4.99.5), encoded by WP_092152557.1 or WP_092152560.1.
- NAD+ + Prephenate → 3-(4-Hydroxyphenyl)pyruvate + CO2 + NADH in the cytosol. Prephenate dehydrogenase (EC 1.3.1.12), encoded by WP_092152557.1.
- H+ + Prephenate → CO2 + H2O + Phenylpyruvate in the cytosol. Prephenate dehydratase (EC 4.2.1.91), encoded by WP_092152560.1.